One subsystem of AGORA2 Shigella sonnei 4822 66, a genome-scale metabolic model of Shigella sonnei 4822 66, version 2.01: 12 reactions and 20 genes.

reaction | equation | compartment | EC | gene rule | PMID
Formate Dehydrogenase | Formate + NAD+ → CO2 + NADH | cytosol | 1.2.1.2 | BD96_RS13340 or BD96_RS13330 or BD96_RS13335 or BD96_RS13450 or BD96_RS02515 or BD96_RS02525 or BD96_RS02520 or BD96_RS02505 | -
Glycolaldehyde dehydrogenase | glycolaldehyde + H2O + NAD+ ⇌ glycolate + 2 H+ + NADH | cytosol | 1.2.1.21 | BD96_RS13040 or BD96_RS0122465 | -
Glyoxylate synthase, reversible | CoA + H+ + L-malate ⇌ Acetyl-CoA + glyoxylate + H2O | cytosol | 2.3.3.9 | 766164.3.4347_44.peg or 766164.3.4348_44.peg | -
hydroxypyruvate isomerase | 3-hydroxypyruvate ⇌ 2-Hydroxy-3-oxopropanoate | cytosol | 5.3.1.22 | BD96_RS00015 or BD96_RS08225 | -
tartronate semialdehyde reductase irreversible | 2-Hydroxy-3-oxopropanoate + H+ + NADH → D-glycerate + NAD+ | cytosol | - | BD96_RS06335 | -
tartronate semialdehyde reductase, NADP | 2-Hydroxy-3-oxopropanoate + H+ + NADPH ⇌ D-glycerate + NADP+ | cytosol | 1.1.1.60 | BD96_RS06335 | -
lacaldehyde reductase (S-propane-1,2-diol forming) | H+ + (S)-lactaldehyde + NADH ⇌ (S)-propane-1,2-diol + NAD+ | cytosol | 1.1.1.77 | BD96_RS07910 | -
Phosphoglycolate Phosphatase | 2-phosphonatoglycolate(3-) + H2O → glycolate + phosphate | cytosol | 3.1.3.18 | BD96_RS05195 | -
(R,R)-tartrate carboxy-lyase (D-glycerate-forming), irreversible | H+ + L-tartrate → CO2 + D-glycerate | cytosol | - | BD96_RS14715 and BD96_RS14715 | -
L(+)-tartrate dehydratase | L-tartrate → H2O + Oxaloacetate | cytosol | 4.2.1.32 | BD96_RS06730 or BD96_RS06735 | -
tartrate dehydrogenase | NAD+ + L-tartrate ⇌ H+ + NADH + Oxaloglycolate | cytosol | 1.1.1.93 | BD96_RS14715 and BD96_RS14715 | -
meso-Tartaric acid:NAD+ oxidoreductase | NAD+ + meso-Tartrate ⇌ H+ + NADH + Oxaloglycolate | cytosol | 1.1.1.93 | BD96_RS14715 and BD96_RS14715 | -

Genes: BD96_RS13340, BD96_RS13330, BD96_RS13335, BD96_RS13450, BD96_RS02515, BD96_RS02525, BD96_RS02520, BD96_RS02505, BD96_RS13040, BD96_RS0122465, 766164.3.4347_44.peg, 766164.3.4348_44.peg, BD96_RS00015, BD96_RS08225, BD96_RS07910, BD96_RS05195, BD96_RS14715, BD96_RS06730, BD96_RS06735, BD96_RS06335

Subsystem: Glyoxylate and dicarboxylate metabolism